451.12 (emmamglass/PATHGENN): Amino sugar and nucleotide sugar metabolism
Organism: Legionella micdadei
15 reactions and 19 genes.
The model file names no subsystems; reactions are grouped by the subsystem or pathway that their identifiers have in BiGG, VMH, KEGG or MetaCyc, so a group may be only a fragment of its pathway.
Identifiers like tmc:LMI_3127 are KEGG genes, often of other species, which seem to stand in for this genome's matching genes.

1. CDPglucose 4,6-hydro-lyase (rxn01750_c), EC 4.2.1.45
   CDP-glucose => CDP-4-dehydro-6-deoxy-D-glucose + H2O  (cytosol)
   Genes: tmc:LMI_3127

2. CDP-4-dehydro-3,6-dideoxy-D-glucose:NAD+ 3-oxydoreductase (rxn02432_c), EC 1.17.1.1
   CDP-4-dehydro-3,6-dideoxy-D-glucose + H2O + NAD <=> NADH + H+ + CDP-4-dehydro-6-deoxy-D-glucose  (cytosol)
   Genes: mym:A176_007637 or cpi:Cpin_0410 or tmc:LMI_3135 or tmc:LMI_3110

3. CDP-4-dehydro-3,6-dideoxy-D-glucose:NADP+ 3-oxydoreductase (rxn02433_c), EC 1.17.1.1
   H2O + NADP + CDP-4-dehydro-3,6-dideoxy-D-glucose <=> NADPH + H+ + CDP-4-dehydro-6-deoxy-D-glucose  (cytosol)
   Genes: mym:A176_007637 or cpi:Cpin_0410 or tmc:LMI_3135 or tmc:LMI_3110

4. rxn04703 (rxn04703_c), EC 1.1.1.-
   UDP-N-acetyl-D-galactosamine + H2O + 2 NAD <=> UDP-N-acetyl-D-galactosaminuronic acid + 2 NADH + 3 H+  (cytosol)
   Genes: tmc:LMI_1075

5. UDP-N-acetylmuramate:NADP+ oxidoreductase (rxn02285_c), EC 1.1.1.158, 1.3.1.98
   NADP + UDP-MurNAc <=> NADPH + H+ + UDP-N-acetylglucosamine enolpyruvate  (cytosol)
   Genes: tmc:LMI_0321

6. UDP-N-acetylmuramate:NADP+ oxidoreductase (rxn02284_c), EC 1.1.1.158, 1.3.1.98
   UDP-MurNAc + NAD <=> NADH + H+ + UDP-N-acetylglucosamine enolpyruvate  (cytosol)
   Genes: tmc:LMI_0321

7. chitobiose N-acetylglucosaminohydrolase (rxn15005_c), EC 3.2.1.52
   Chitobiose + H2O <=> 2 N-Acetyl-beta-D-glucosamine  (cytosol)
   Genes: fbe:FF125_09250 or pth:PTH_2281 or tmc:LMI_1262 or tmc:LMI_0019

8. Glucosamine-Phosphate N-Acetyltransferase (rxn33205_c), EC 2.3.1.4
   Acetyl-CoA + D-Glucosamine phosphate => CoA + H+ + N-Acetyl-D-glucosamine 6-phosphate  (cytosol)
   Genes: niw:Nisw_02175

9. N-Acetyl-D-glucosamine 6-phosphate 2-epimerase (rxn01506_c), EC 5.1.3.9
   N-Acetyl-D-glucosamine 6-phosphate <=> N-Acetylmannosamine 6-phosphate  (cytosol)
   Genes: len:LEP3755_23670

10. Udp-4-Deoxy-4-Formamido-L-Arabinose:Undecaprenyl-Phosphate 4-Deoxy-4-Formamido-L-Arabinosyltransferase (rxn07476_c), EC 2.4.2.-, 2.7.8.30
   UDP-L-Ara4FN + H+ + Undecaprenylphosphate <=> Undecaprenyl phosphate alpha-L-Ara4FN + UDP  (cytosol)
   Genes: eum:ECUMN_2595

11. Phosphoglucosamine Mutase (rxn32450_c), EC 5.4.2.10
   D-Glucosamine phosphate <=> D-Glucosamine1-phosphate  (cytosol)
   Genes: tmc:LMI_0230

12. Glucosamine-1-Phosphate N-Acetyltransferase (rxn30020_c), EC 2.3.1.157
   D-Glucosamine1-phosphate + Acetyl-CoA => CoA + H+ + N-Acetyl-D-glucosamine1-phosphate  (cytosol)
   Genes: tmc:LMI_0122

13. Udp-N-Acetylglucosamine Diphosphorylase (rxn30068_c), EC 2.7.7.23
   N-Acetyl-D-glucosamine1-phosphate + UTP <=> PPi + UDP-N-acetylglucosamine  (cytosol)
   Genes: tmc:LMI_0122

14. Phosphoenolpyruvate:Udp-N-Acetyl-D-Glucosamine 1-Carboxyvinyl-Transferase (rxn00461_c), EC 2.5.1.7
   UDP-N-acetylglucosamine + Phosphoenolpyruvate => UDP-N-acetylglucosamine enolpyruvate + Phosphate  (cytosol)
   Genes: mpli:E1742_16830 or tmc:LMI_1241

15. Udp-N-Acetylglucosamine Hydro-Lyase (Inverting; Udp-2-Acetamido-2,6-Dideoxy-Beta-L-Arabino-Hexos-4-Ulose-Forming) (rxn16543_c), EC 4.2.1.115
   UDP-N-acetylglucosamine => UDP-2-acetamido-2,6-dideoxy-beta-L-arabino-4-hexulose + H2O  (cytosol)
   Genes: nmg:Nmag_0147